Glyoxylate and dicarboxylate metabolism - Vreelandella neptunia MSP3
KEGG pathway half00630
Organism: Vreelandella neptunia MSP3 (Prokaryotes > Bacteria > other Gammaproteobacteria > Vreelandella)
Projected from a reference pathway through KEGG orthologs, so not all of it need apply to this organism.
Only part of this genome's gene assignments is listed here.
Class: Metabolism > Carbohydrate metabolism

Glyoxylate cycle (module M00012, complete in this genome):
(1) Acetyl-CoA + Oxaloacetate <=> Citrate. Citrate + CoA <=> Acetyl-CoA + H2O + Oxaloacetate (R00351, EC 2.3.3.1, 2.3.3.5). Catalysed by citrate synthase: gltA (QEN58_05440); 2-methylcitrate synthase: prpC (QEN58_12215).
(2) Citrate <=> cis-Aconitate. Citrate <=> cis-Aconitate + H2O (R01325, EC 4.2.1.3). Catalysed by aconitate hydratase 2 / 2-methylisocitrate dehydratase: acnB (QEN58_10425); aconitate hydratase A / 2-methylisocitrate dehydratase: QEN58_13530, acnA (QEN58_16110).
(3) cis-Aconitate <=> Isocitrate. Isocitrate <=> cis-Aconitate + H2O (R01900, EC 4.2.1.3). Catalysed by aconitate hydratase 2 / 2-methylisocitrate dehydratase: acnB; aconitate hydratase A / 2-methylisocitrate dehydratase: QEN58_13530, acnA.
(4) Isocitrate => Glyoxylate. Isocitrate <=> Succinate + Glyoxylate (R00479, EC 4.1.3.1). Catalysed by isocitrate/methylisocitrate lyase: QEN58_05645.
(5) Acetyl-CoA + Glyoxylate <=> (S)-Malate. (S)-Malate + CoA <=> Acetyl-CoA + H2O + Glyoxylate (R00472, EC 2.3.3.9). Catalysed by malate synthase: QEN58_18545.
(6) (S)-Malate <=> Oxaloacetate. (S)-Malate + NAD+ <=> Oxaloacetate + NADH + H+ (R00342, EC 1.1.1.37). Catalysed by malate dehydrogenase: QEN58_06390.

Further reactions:
- Acetyl-CoA => Acetoacetyl-CoA. 2 Acetyl-CoA <=> CoA + Acetoacetyl-CoA (R00238, EC 2.3.1.9). Catalysed by acetyl-CoA C-acetyltransferase: QEN58_01605, QEN58_11955.
- Acetoacetyl-CoA => (R)-3-Hydroxybutanoyl-CoA. (R)-3-Hydroxybutanoyl-CoA + NADP+ <=> Acetoacetyl-CoA + NADPH + H+ (R01977, EC 1.1.1.36). Catalysed by acetoacetyl-CoA reductase: phbB (QEN58_02100).
- 2-Phosphoglycolate => Glycolate. 2-Phosphoglycolate + H2O <=> Glycolate + Orthophosphate (R01334, EC 3.1.3.18). Catalysed by phosphoglycolate phosphatase: QEN58_12310.
- Glycolate + Oxygen <=> Glyoxylate + Hydrogen peroxide (R00475, EC 1.1.3.15). Catalysed by glycolate dehydrogenase FAD-linked subunit: glcD (QEN58_15155); glycolate dehydrogenase FAD-binding subunit: glcE (QEN58_15160); glycolate dehydrogenase iron-sulfur subunit: glcF (QEN58_15165).
- Glyoxylate + L-Glutamate => 2-Oxoglutarate + Glycine. Glycine + 2-Oxoglutarate <=> Glyoxylate + L-Glutamate (R00372, EC 2.6.1.44). Catalysed by alanine-glyoxylate transaminase / serine-glyoxylate transaminase / serine-pyruvate transaminase: QEN58_15110.
- Glyoxylate => Glycine. L-Alanine + Glyoxylate <=> Pyruvate + Glycine (R00369, EC 2.6.1.44). Catalysed by alanine-glyoxylate transaminase / serine-glyoxylate transaminase / serine-pyruvate transaminase: QEN58_15110.
- Glycine => L-Serine. 5,10-Methylenetetrahydrofolate + Glycine + H2O <=> Tetrahydrofolate + L-Serine (R00945, EC 2.1.2.1). Catalysed by glycine hydroxymethyltransferase: glyA (QEN58_02060), glyA (QEN58_06035).
- L-Serine + Glyoxylate <=> Hydroxypyruvate + Glycine (R00588, EC 2.6.1.45). Catalysed by alanine-glyoxylate transaminase / serine-glyoxylate transaminase / serine-pyruvate transaminase: QEN58_15110.
- Hydroxypyruvate => D-Glycerate. D-Glycerate + NAD+ <=> Hydroxypyruvate + NADH + H+ (R01388, EC 1.1.1.29, 1.1.1.81). Catalysed by glycerate dehydrogenase: QEN58_09230; glyoxylate/hydroxypyruvate reductase: QEN58_14765.
- Hydroxypyruvate => D-Glycerate. D-Glycerate + NADP+ <=> Hydroxypyruvate + NADPH + H+ (R01392, EC 1.1.1.79, 1.1.1.81). Catalysed by glyoxylate/hydroxypyruvate reductase: QEN58_14765.
- Glycine => Ammonia. Glycine + Tetrahydrofolate + NAD+ <=> 5,10-Methylenetetrahydrofolate + Ammonia + CO2 + NADH + H+ (R01221, EC 1.4.1.27). Catalysed by glycine cleavage system P protein (glycine dehydrogenase): gcvP (QEN58_09035); dihydrolipoyl dehydrogenase: lpdA (QEN58_05475); glycine cleavage system T protein (aminomethyltransferase): gcvT (QEN58_09050); glycine cleavage system H protein: gcvH (QEN58_09040).
- Formate <=> CO2. Formate + NAD+ <=> H+ + CO2 + NADH (R00519, EC 1.17.1.9). Catalysed by formate dehydrogenase major subunit: fdhF (QEN58_02045), QEN58_17015; formate dehydrogenase iron-sulfur subunit: fdh3B (QEN58_17010); formate dehydrogenase subunit gamma: QEN58_17005; formate dehydrogenase beta subunit: QEN58_02040.
- Glycolate <=> Glyoxylate. Glycolate + NADP+ <=> Glyoxylate + NADPH + H+ (R00465, EC 1.1.1.79). Catalysed by glyoxylate/hydroxypyruvate reductase: QEN58_14765.
- Glycolate => Glyoxylate. Glycolate + Acceptor <=> Glyoxylate + Reduced acceptor (R00476, EC 1.1.99.14). Catalysed by glycolate dehydrogenase FAD-linked subunit: glcD; glycolate dehydrogenase FAD-binding subunit: glcE; glycolate dehydrogenase iron-sulfur subunit: glcF.
- Glycolate <=> Glyoxylate. Glycolate + NAD+ <=> Glyoxylate + NADH + H+ (R00717, EC 1.1.1.29). Catalysed by glycerate dehydrogenase: QEN58_09230.
- L-Glutamate => L-Glutamine. ATP + L-Glutamate + Ammonia <=> ADP + Orthophosphate + L-Glutamine (R00253, EC 6.3.1.2). Catalysed by glutamine synthetase: glnA (QEN58_01045), glnT (QEN58_04965), QEN58_17435.
- Acetate => Acetyl-CoA. ATP + Acetate + CoA <=> AMP + Diphosphate + Acetyl-CoA (R00235, EC 6.2.1.1). Catalysed by acetyl-CoA synthetase: QEN58_11945, acs (QEN58_15300).
- N-Formylderivatives => Formate. 10-Formyltetrahydrofolate + H2O <=> Formate + Tetrahydrofolate (R00944, EC 3.5.1.10). Catalysed by formyltetrahydrofolate deformylase: purU (QEN58_02085), purU (QEN58_10485).

Modules complete in this genome:
- Glyoxylate cycle (M00012)
- Glycine cleavage system (M00621)
